Pathway: Biosynthesis of secondary metabolites - Chryseobacterium arthrosphaerae (part 1 of 2)
KEGG pathway carh01110
Organism: Chryseobacterium arthrosphaerae (Prokaryotes > Bacteria > Bacteroidota > Chryseobacterium)
Projected from a reference pathway through KEGG orthologs, so not all of it need apply to this organism.
Class: Pathway map

[Valine/isoleucine biosynthesis, pyruvate => valine / 2-oxobutanoate => isoleucine (module M00019, complete in this genome)]
(1) Pyruvate <=> (S)-2-Acetolactate. (S)-2-Acetolactate + CO2 <=> 2 Pyruvate (R00226, EC 2.2.1.6). Catalysed by acetolactate synthase I/II/III large subunit: ilvB (EGY05_04360); acetolactate synthase I/III small subunit: EGY05_04365.
(2) (S)-2-Acetolactate <=> 3-Hydroxy-3-methyl-2-oxobutanoic acid (R05071, EC 1.1.1.86). Catalysed by ketol-acid reductoisomerase: ilvC (EGY05_04370).
(3) 3-Hydroxy-3-methyl-2-oxobutanoic acid <=> (R)-2,3-Dihydroxy-3-methylbutanoate. (R)-2,3-Dihydroxy-3-methylbutanoate + NADP+ <=> 3-Hydroxy-3-methyl-2-oxobutanoic acid + NADPH + H+ (R04440, EC 1.1.1.86). Catalysed by ketol-acid reductoisomerase: ilvC.
Alternative to steps 2-3: (S)-2-Acetolactate => (R)-2,3-Dihydroxy-3-methylbutanoate. (R)-2,3-Dihydroxy-3-methylbutanoate + NADP+ <=> (S)-2-Acetolactate + NADPH + H+ (R04439, EC 1.1.1.86). Catalysed by ketol-acid reductoisomerase: ilvC.
(4) (R)-2,3-Dihydroxy-3-methylbutanoate <=> 3-Methyl-2-oxobutanoic acid. (R)-2,3-Dihydroxy-3-methylbutanoate <=> 3-Methyl-2-oxobutanoic acid + H2O (R04441, EC 4.2.1.9). Catalysed by dihydroxy-acid dehydratase: ilvD (EGY05_04355).
(5) 3-Methyl-2-oxobutanoic acid <=> L-Valine. L-Valine + 2-Oxoglutarate <=> 3-Methyl-2-oxobutanoic acid + L-Glutamate (R01214, EC 2.6.1.42). Catalysed by branched-chain amino acid aminotransferase: ilvE (EGY05_04350), EGY05_07080.
(6) New starting compound: 2-Oxobutanoate <=> (S)-2-Aceto-2-hydroxybutanoate. Pyruvate + 2-Oxobutanoate <=> (S)-2-Aceto-2-hydroxybutanoate + CO2 (R08648, EC 2.2.1.6). Catalysed by acetolactate synthase I/II/III large subunit: ilvB; acetolactate synthase I/III small subunit: EGY05_04365.
(7) (S)-2-Aceto-2-hydroxybutanoate <=> (R)-3-Hydroxy-3-methyl-2-oxopentanoate (R05069, EC 1.1.1.86). Catalysed by ketol-acid reductoisomerase: ilvC.
(8) (R)-3-Hydroxy-3-methyl-2-oxopentanoate <=> (R)-2,3-Dihydroxy-3-methylpentanoate. (R)-2,3-Dihydroxy-3-methylpentanoate + NADP+ <=> (R)-3-Hydroxy-3-methyl-2-oxopentanoate + NADPH + H+ (R05068, EC 1.1.1.86). Catalysed by ketol-acid reductoisomerase: ilvC.
(9) (R)-2,3-Dihydroxy-3-methylpentanoate <=> (S)-3-Methyl-2-oxopentanoic acid. (R)-2,3-Dihydroxy-3-methylpentanoate <=> (S)-3-Methyl-2-oxopentanoic acid + H2O (R05070, EC 4.2.1.9). Catalysed by dihydroxy-acid dehydratase: ilvD.
(10) (S)-3-Methyl-2-oxopentanoic acid <=> L-Isoleucine. L-Isoleucine + 2-Oxoglutarate <=> (S)-3-Methyl-2-oxopentanoic acid + L-Glutamate (R02199, EC 2.6.1.42). Catalysed by branched-chain amino acid aminotransferase: ilvE, EGY05_07080.

[Histidine biosynthesis, PRPP => histidine (module M00026, complete in this genome)]
(1) 5-Phospho-alpha-D-ribose 1-diphosphate <=> 1-(5-Phospho-D-ribosyl)-ATP. 1-(5-Phospho-D-ribosyl)-ATP + Diphosphate <=> ATP + 5-Phospho-alpha-D-ribose 1-diphosphate (R01071, EC 2.4.2.17). Catalysed by ATP phosphoribosyltransferase: EGY05_08470.
(2) 1-(5-Phospho-D-ribosyl)-ATP <=> Phosphoribosyl-AMP. 1-(5-Phospho-D-ribosyl)-ATP + H2O <=> Phosphoribosyl-AMP + Diphosphate (R04035, EC 3.6.1.31). Catalysed by phosphoribosyl-AMP cyclohydrolase / phosphoribosyl-ATP pyrophosphohydrolase: EGY05_08505.
(3) Phosphoribosyl-AMP <=> 5-(5-Phospho-D-ribosylaminoformimino)-1-(5-phosphoribosyl)-imidazole-4-carboxamide. Phosphoribosyl-AMP + H2O <=> 5-(5-Phospho-D-ribosylaminoformimino)-1-(5-phosphoribosyl)-imidazole-4-carboxamide (R04037, EC 3.5.4.19). Catalysed by phosphoribosyl-AMP cyclohydrolase / phosphoribosyl-ATP pyrophosphohydrolase: EGY05_08505.
(4) 5-(5-Phospho-D-ribosylaminoformimino)-1-(5-phosphoribosyl)-imidazole-4-carboxamide <=> N-(5'-Phospho-D-1'-ribulosylformimino)-5-amino-1-(5''-phospho-D-ribosyl)-4-imidazolecarboxamide (R04640, EC 5.3.1.16). Catalysed by phosphoribosylformimino-5-aminoimidazole carboxamide ribotide isomerase: hisA (EGY05_08495).
(5) N-(5'-Phospho-D-1'-ribulosylformimino)-5-amino-1-(5''-phospho-D-ribosyl)-4-imidazolecarboxamide <=> D-erythro-1-(Imidazol-4-yl)glycerol 3-phosphate. N-(5'-Phospho-D-1'-ribulosylformimino)-5-amino-1-(5''-phospho-D-ribosyl)-4-imidazolecarboxamide + L-Glutamine <=> D-erythro-1-(Imidazol-4-yl)glycerol 3-phosphate + 1-(5'-Phosphoribosyl)-5-amino-4-imidazolecarboxamide + L-Glutamate (R04558, EC 4.3.2.10). Catalysed by imidazole glycerol-phosphate synthase subunit HisF: hisF (EGY05_08500), hisF (EGY05_16470); imidazole glycerol-phosphate synthase subunit HisH: hisH (EGY05_08490), hisH (EGY05_16475).
(6) D-erythro-1-(Imidazol-4-yl)glycerol 3-phosphate <=> 3-(Imidazol-4-yl)-2-oxopropyl phosphate. D-erythro-1-(Imidazol-4-yl)glycerol 3-phosphate <=> 3-(Imidazol-4-yl)-2-oxopropyl phosphate + H2O (R03457, EC 4.2.1.19). Catalysed by imidazoleglycerol-phosphate dehydratase / histidinol-phosphatase: hisB (EGY05_08485).
(7) 3-(Imidazol-4-yl)-2-oxopropyl phosphate <=> L-Histidinol phosphate. L-Histidinol phosphate + 2-Oxoglutarate <=> 3-(Imidazol-4-yl)-2-oxopropyl phosphate + L-Glutamate (R03243, EC 2.6.1.9). Catalysed by histidinol-phosphate aminotransferase: hisC (EGY05_08480).
(8) L-Histidinol phosphate <=> L-Histidinol. L-Histidinol phosphate + H2O <=> L-Histidinol + Orthophosphate (R03013, EC 3.1.3.15). Catalysed by imidazoleglycerol-phosphate dehydratase / histidinol-phosphatase: hisB.
(9) L-Histidinol <=> L-Histidinal. L-Histidinol + NAD+ <=> L-Histidinal + NADH + H+ (R03012, EC 1.1.1.23). Catalysed by histidinol dehydrogenase: hisD (EGY05_08475).
(10) L-Histidinal <=> L-Histidine. L-Histidinal + H2O + NAD+ <=> L-Histidine + NADH + H+ (R01163, EC 1.1.1.23). Catalysed by histidinol dehydrogenase: hisD.

[Heme biosynthesis, plants and bacteria, glutamate => heme (module M00121, complete in this genome)]
(1) L-Glutamate <=> L-Glutamyl-tRNA(Glu). tRNA(Glu) + L-Glutamate + ATP <=> L-Glutamyl-tRNA(Glu) + Diphosphate + AMP (R05578, EC 6.1.1.17, 6.1.1.24). Catalysed by glutamyl-tRNA synthetase: gltX (EGY05_19525).
(2) L-Glutamyl-tRNA(Glu) <=> (S)-4-Amino-5-oxopentanoate. L-Glutamyl-tRNA(Glu) + NADPH + H+ <=> (S)-4-Amino-5-oxopentanoate + tRNA(Glu) + NADP+ (R04109, EC 1.2.1.70). Catalysed by glutamyl-tRNA reductase: hemA (EGY05_22830).
(3) (S)-4-Amino-5-oxopentanoate <=> 5-Aminolevulinate. 5-Aminolevulinate <=> (S)-4-Amino-5-oxopentanoate (R02272, EC 5.4.3.8). Catalysed by glutamate-1-semialdehyde 2,1-aminomutase: hemL (EGY05_15615).
(4) 5-Aminolevulinate <=> Porphobilinogen. 2 5-Aminolevulinate <=> Porphobilinogen + 2 H2O (R00036, EC 4.2.1.24). Catalysed by porphobilinogen synthase: hemB (EGY05_16265).
(5) Porphobilinogen <=> Hydroxymethylbilane. 4 Porphobilinogen + H2O <=> Hydroxymethylbilane + 4 Ammonia (R00084, EC 2.5.1.61). Catalysed by hydroxymethylbilane synthase: EGY05_22825.
(6) Hydroxymethylbilane <=> Uroporphyrinogen III. Hydroxymethylbilane <=> Uroporphyrinogen III + H2O (R03165, EC 4.2.1.75). Catalysed by uroporphyrinogen-III synthase: EGY05_22820, EGY05_23210.
(7) Uroporphyrinogen III <=> Coproporphyrinogen III. Uroporphyrinogen III <=> Coproporphyrinogen III + 4 CO2 (R03197, EC 4.1.1.37). Catalysed by uroporphyrinogen decarboxylase: hemE (EGY05_22815).
(8) Coproporphyrinogen III <=> Protoporphyrinogen IX. Coproporphyrinogen III + 2 S-Adenosyl-L-methionine <=> Protoporphyrinogen IX + 2 CO2 + 2 L-Methionine + 2 5'-Deoxyadenosine (R06895, EC 1.3.98.3). Catalysed by oxygen-independent coproporphyrinogen III oxidase: hemN (EGY05_05780).
(9) Protoporphyrinogen IX => Protoporphyrin. Protoporphyrinogen IX + 3 Acceptor <=> Protoporphyrin + 3 Reduced acceptor (R12605, EC 1.3.99.-). Catalysed by protoporphyrinogen IX oxidase: EGY05_05025.
(10) Protoporphyrin <=> Heme. Protoporphyrin + Fe2+ <=> Heme + 2 H+ (R00310, EC 4.98.1.1). Catalysed by protoporphyrin/coproporphyrin ferrochelatase: EGY05_11645, EGY05_17485.

[Tryptophan biosynthesis, chorismate => tryptophan (module M00023, complete in this genome)]
(1) Chorismate <=> Anthranilate. Chorismate + Ammonia <=> Anthranilate + Pyruvate + H2O (R00985, EC 4.1.3.27). Catalysed by anthranilate synthase component I: EGY05_05205; anthranilate synthase component II: EGY05_05200. Alternatively: Chorismate + L-Glutamine <=> Anthranilate + Pyruvate + L-Glutamate (R00986, EC 4.1.3.27). Catalysed by anthranilate synthase component I: EGY05_05205; anthranilate synthase component II: EGY05_05200.
(2) Anthranilate <=> N-(5-Phospho-D-ribosyl)anthranilate. N-(5-Phospho-D-ribosyl)anthranilate + Diphosphate <=> Anthranilate + 5-Phospho-alpha-D-ribose 1-diphosphate (R01073, EC 2.4.2.18). Catalysed by anthranilate phosphoribosyltransferase: trpD (EGY05_05195).
(3) N-(5-Phospho-D-ribosyl)anthranilate <=> 1-(2-Carboxyphenylamino)-1-deoxy-D-ribulose 5-phosphate (R03509, EC 5.3.1.24). Catalysed by phosphoribosylanthranilate isomerase: EGY05_05185.
(4) 1-(2-Carboxyphenylamino)-1-deoxy-D-ribulose 5-phosphate <=> Indoleglycerol phosphate. 1-(2-Carboxyphenylamino)-1-deoxy-D-ribulose 5-phosphate <=> Indoleglycerol phosphate + CO2 + H2O (R03508, EC 4.1.1.48). Catalysed by indole-3-glycerol phosphate synthase: trpC (EGY05_05190).
(5) Indoleglycerol phosphate <=> L-Tryptophan. L-Serine + Indoleglycerol phosphate <=> L-Tryptophan + D-Glyceraldehyde 3-phosphate + H2O (R02722, EC 4.2.1.20). Catalysed by tryptophan synthase alpha chain: EGY05_05165; tryptophan synthase beta chain: trpB (EGY05_05170).

[Glyoxylate cycle (module M00012, complete in this genome)]
(1) Acetyl-CoA + Oxaloacetate <=> Citrate. Citrate + CoA <=> Acetyl-CoA + H2O + Oxaloacetate (R00351, EC 2.3.3.1). Catalysed by citrate synthase: EGY05_24380.
(2) Citrate <=> cis-Aconitate. Citrate <=> cis-Aconitate + H2O (R01325, EC 4.2.1.3). Catalysed by aconitate hydratase 2 / 2-methylisocitrate dehydratase: EGY05_20290; aconitate hydratase A / 2-methylisocitrate dehydratase: EGY05_20295.
(3) cis-Aconitate <=> Isocitrate. Isocitrate <=> cis-Aconitate + H2O (R01900, EC 4.2.1.3). Catalysed by aconitate hydratase 2 / 2-methylisocitrate dehydratase: EGY05_20290; aconitate hydratase A / 2-methylisocitrate dehydratase: EGY05_20295.
(4) Isocitrate <=> Glyoxylate. Isocitrate <=> Succinate + Glyoxylate (R00479, EC 4.1.3.1). Catalysed by isocitrate/methylisocitrate lyase: aceA (EGY05_17205).
(5) Acetyl-CoA + Glyoxylate <=> (S)-Malate. (S)-Malate + CoA <=> Acetyl-CoA + H2O + Glyoxylate (R00472, EC 2.3.3.9). Catalysed by malate synthase: aceB (EGY05_17210).
(6) (S)-Malate <=> Oxaloacetate. (S)-Malate + NAD+ <=> Oxaloacetate + NADH + H+ (R00342, EC 1.1.1.37). Catalysed by malate dehydrogenase: EGY05_15905.

[Threonine biosynthesis, aspartate => homoserine => threonine (module M00018, complete in this genome)]
(1) L-Aspartate <=> 4-Phospho-L-aspartate. ATP + L-Aspartate <=> ADP + 4-Phospho-L-aspartate (R00480, EC 2.7.2.4). Catalysed by aspartate kinase: EGY05_15325; bifunctional aspartokinase / homoserine dehydrogenase 1: EGY05_00075.
(2) 4-Phospho-L-aspartate <=> L-Aspartate 4-semialdehyde. L-Aspartate 4-semialdehyde + Orthophosphate + NADP+ <=> 4-Phospho-L-aspartate + NADPH + H+ (R02291, EC 1.2.1.11). Catalysed by aspartate-semialdehyde dehydrogenase: EGY05_23375.
(3) L-Aspartate 4-semialdehyde <=> L-Homoserine. L-Homoserine + NAD+ <=> L-Aspartate 4-semialdehyde + NADH + H+ (R01773, EC 1.1.1.3). Catalysed by bifunctional aspartokinase / homoserine dehydrogenase 1: EGY05_00075. Alternatively: L-Homoserine + NADP+ <=> L-Aspartate 4-semialdehyde + NADPH + H+ (R01775, EC 1.1.1.3). Catalysed by bifunctional aspartokinase / homoserine dehydrogenase 1: EGY05_00075.
(4) L-Homoserine <=> O-Phospho-L-homoserine. ATP + L-Homoserine <=> ADP + O-Phospho-L-homoserine (R01771, EC 2.7.1.39). Catalysed by homoserine kinase: EGY05_17600.
(5) O-Phospho-L-homoserine <=> L-Threonine. O-Phospho-L-homoserine + H2O <=> L-Threonine + Orthophosphate (R01466, EC 4.2.3.1). Catalysed by threonine synthase: EGY05_17605.

[Lycopene biosynthesis, geranylgeranyl-PP => lycopene (module M00097, complete in this genome)]
(1) Geranylgeranyl diphosphate <=> Prephytoene diphosphate. 2 Geranylgeranyl diphosphate <=> Diphosphate + Prephytoene diphosphate (R02065, EC 2.5.1.32). Catalysed by 15-cis-phytoene synthase: EGY05_11730.
(2) Prephytoene diphosphate <=> 15-cis-Phytoene. Prephytoene diphosphate <=> Diphosphate + 15-cis-Phytoene (R04218, EC 2.5.1.32). Catalysed by 15-cis-phytoene synthase: EGY05_11730.
(3) 15-cis-Phytoene <=> 15,9'-dicis-Phytofluene. Reaction R09653. No gene is listed for this step.
(4) 15,9'-dicis-Phytofluene <=> 9,15,9'-tricis-zeta-Carotene. Reaction R09654. No gene is listed for this step.
(5) 9,15,9'-tricis-zeta-Carotene <=> 9,9'-dicis-zeta-Carotene. Reaction R09655. No gene is listed for this step.
(6) 9,9'-dicis-zeta-Carotene <=> 7,9,9'-tricis-Neurosporene. Reaction R09656. No gene is listed for this step.
(7) 7,9,9'-tricis-Neurosporene <=> 7,9,7',9'-tetracis-Lycopene. Reaction R09658. No gene is listed for this step.
(8) 7,9,7',9'-tetracis-Lycopene <=> Lycopene. Reaction R07512. No gene is listed for this step.
(9) From the product of step 2: 15-cis-Phytoene <=> all-trans-Phytofluene. 15-cis-Phytoene + Acceptor <=> all-trans-Phytofluene + Reduced acceptor (R09692, EC 1.3.99.28, 1.3.99.29, 1.3.99.31). Catalysed by phytoene desaturase: crtI (EGY05_11735).
(10) all-trans-Phytofluene <=> all-trans-zeta-Carotene. all-trans-Phytofluene + Acceptor <=> all-trans-zeta-Carotene + Reduced acceptor (R04787, EC 1.3.99.28, 1.3.99.29, 1.3.99.31). Catalysed by phytoene desaturase: crtI.
(11) all-trans-zeta-Carotene <=> all-trans-Neurosporene. all-trans-zeta-Carotene + Reduced acceptor + Oxygen <=> all-trans-Neurosporene + 2 H2O + Acceptor (R04798, EC 1.3.99.26, 1.3.99.28, 1.3.99.31). Catalysed by phytoene desaturase: crtI.
(12) all-trans-Neurosporene <=> Lycopene. all-trans-Neurosporene + Reduced acceptor + Oxygen <=> Lycopene + Acceptor + 2 H2O (R04800, EC 1.3.99.26, 1.3.99.31). Catalysed by phytoene desaturase: crtI.

[Pantothenate biosynthesis, valine/L-aspartate => pantothenate (module M00119, complete in this genome)]
(1) L-Valine <=> 3-Methyl-2-oxobutanoic acid. Reaction R01214 (ilvE, EGY05_07080), as in step 5 of module M00019.
(2) 3-Methyl-2-oxobutanoic acid <=> 2-Dehydropantoate. 5,10-Methylenetetrahydrofolate + 3-Methyl-2-oxobutanoic acid + H2O <=> Tetrahydrofolate + 2-Dehydropantoate (R01226, EC 2.1.2.11). Catalysed by 3-methyl-2-oxobutanoate hydroxymethyltransferase: panB (EGY05_20400).
(3) 2-Dehydropantoate <=> (R)-Pantoate. (R)-Pantoate + NADP+ <=> 2-Dehydropantoate + NADPH + H+ (R02472, EC 1.1.1.169). Catalysed by 2-dehydropantoate 2-reductase: EGY05_06505.
(4) New starting compound: L-Aspartate <=> beta-Alanine. L-Aspartate <=> beta-Alanine + CO2 (R00489, EC 4.1.1.11). Catalysed by aspartate 1-decarboxylase: EGY05_16940.
(5) (R)-Pantoate + beta-Alanine <=> Pantothenate. ATP + (R)-Pantoate + beta-Alanine <=> AMP + Diphosphate + Pantothenate (R02473, EC 6.3.2.1). Catalysed by pantoate--beta-alanine ligase: EGY05_02015.

[Leucine biosynthesis, 2-oxoisovalerate => 2-oxoisocaproate (module M00432, complete in this genome)]
(1) 3-Methyl-2-oxobutanoic acid + Acetyl-CoA <=> alpha-Isopropylmalate. alpha-Isopropylmalate + CoA <=> Acetyl-CoA + 3-Methyl-2-oxobutanoic acid + H2O (R01213, EC 2.3.3.13). Catalysed by 2-isopropylmalate synthase: EGY05_08680.
(2) alpha-Isopropylmalate <=> (2R,3S)-3-Isopropylmalate. alpha-Isopropylmalate <=> 2-Isopropylmaleate + H2O (R03968, EC 4.2.1.33). Catalysed by 3-isopropylmalate/(R)-2-methylmalate dehydratase large subunit: leuC (EGY05_08685); 3-isopropylmalate/(R)-2-methylmalate dehydratase small subunit: leuD (EGY05_08690). Then: (2R,3S)-3-Isopropylmalate <=> 2-Isopropylmaleate + H2O (R04001, EC 4.2.1.33). Catalysed by 3-isopropylmalate/(R)-2-methylmalate dehydratase large subunit: leuC; 3-isopropylmalate/(R)-2-methylmalate dehydratase small subunit: leuD.
(3) (2R,3S)-3-Isopropylmalate => 4-Methyl-2-oxopentanoate. (2R,3S)-3-Isopropylmalate + NAD+ <=> (2S)-2-Isopropyl-3-oxosuccinate + NADH + H+ (R04426, EC 1.1.1.85). Catalysed by 3-isopropylmalate dehydrogenase: leuB (EGY05_08695). Then: 4-Methyl-2-oxopentanoate + CO2 <=> (2S)-2-Isopropyl-3-oxosuccinate (R01652). Non-enzymatic.

[dTDP-L-Rha biosynthesis, Glc-1P => dTDP-L-Rha (module M00793, complete in this genome)]
(1) D-Glucose 1-phosphate <=> dTDP-glucose. dTTP + D-Glucose 1-phosphate <=> Diphosphate + dTDP-glucose (R02328, EC 2.7.7.24). Catalysed by glucose-1-phosphate thymidylyltransferase: EGY05_00315, rfbA (EGY05_23680).
(2) dTDP-glucose <=> dTDP-4-oxo-6-deoxy-D-glucose. dTDP-glucose <=> dTDP-4-oxo-6-deoxy-D-glucose + H2O (R06513, EC 4.2.1.46). Catalysed by dTDP-glucose 4,6-dehydratase: rfbB (EGY05_23685).
(3) dTDP-4-oxo-6-deoxy-D-glucose <=> dTDP-4-dehydro-beta-L-rhamnose (R06514, EC 5.1.3.13). Catalysed by dTDP-4-dehydrorhamnose 3,5-epimerase: rfbC (EGY05_16370).
(4) dTDP-4-dehydro-beta-L-rhamnose <=> dTDP-L-rhamnose. dTDP-L-rhamnose + NADP+ <=> dTDP-4-dehydro-beta-L-rhamnose + NADPH + H+ (R02777, EC 1.1.1.133). Catalysed by dTDP-4-dehydrorhamnose reductase: rfbD (EGY05_19880).

[C10-C20 isoprenoid biosynthesis, bacteria (module M00364, complete in this genome)]
(1) Dimethylallyl diphosphate + Isopentenyl diphosphate <=> Geranyl diphosphate. Dimethylallyl diphosphate + Isopentenyl diphosphate <=> Diphosphate + Geranyl diphosphate (R01658, EC 2.5.1.1). Catalysed by geranylgeranyl diphosphate synthase, type II: EGY05_03305.
(2) Geranyl diphosphate + Isopentenyl diphosphate <=> trans,trans-Farnesyl diphosphate. Geranyl diphosphate + Isopentenyl diphosphate <=> Diphosphate + trans,trans-Farnesyl diphosphate (R02003, EC 2.5.1.10). Catalysed by geranylgeranyl diphosphate synthase, type II: EGY05_03305.
(3) trans,trans-Farnesyl diphosphate + Isopentenyl diphosphate <=> Geranylgeranyl diphosphate. trans,trans-Farnesyl diphosphate + Isopentenyl diphosphate <=> Diphosphate + Geranylgeranyl diphosphate (R02061, EC 2.5.1.29). Catalysed by geranylgeranyl diphosphate synthase, type II: EGY05_03305.

[Cysteine biosynthesis, serine => cysteine (module M00021, complete in this genome)]
(1) L-Serine <=> O-Acetyl-L-serine. L-Serine + Acetyl-CoA <=> O-Acetyl-L-serine + CoA (R00586, EC 2.3.1.30). Catalysed by serine O-acetyltransferase: EGY05_09500, EGY05_23535.
(2) O-Acetyl-L-serine + Hydrogen sulfide <=> L-Cysteine. O-Acetyl-L-serine + Hydrogen sulfide <=> L-Cysteine + Acetate (R00897, EC 2.5.1.47). Catalysed by cysteine synthase: cysK (EGY05_09505).

[Riboflavin biosynthesis, plants and bacteria, GTP => riboflavin/FMN/FAD (module M00125, partly present)]
(1) GTP <=> 2,5-Diamino-6-(5-phospho-D-ribosylamino)pyrimidin-4(3H)-one. GTP + 4 H2O <=> Formate + 2,5-Diamino-6-(5-phospho-D-ribosylamino)pyrimidin-4(3H)-one + 2 Orthophosphate (R00425, EC 3.5.4.25). Catalysed by GTP cyclohydrolase II: ribA (EGY05_00285), ribA (EGY05_11705); 3,4-dihydroxy 2-butanone 4-phosphate synthase / GTP cyclohydrolase II: ribB (EGY05_17435).
(2) 2,5-Diamino-6-(5-phospho-D-ribosylamino)pyrimidin-4(3H)-one <=> 5-Amino-6-(5'-phosphoribosylamino)uracil. 2,5-Diamino-6-(5-phospho-D-ribosylamino)pyrimidin-4(3H)-one + H2O <=> 5-Amino-6-(5'-phosphoribosylamino)uracil + Ammonia (R03459, EC 3.5.4.26). Catalysed by diaminohydroxyphosphoribosylaminopyrimidine deaminase / 5-amino-6-(5-phosphoribosylamino)uracil reductase: ribD (EGY05_01295).
(3) 5-Amino-6-(5'-phosphoribosylamino)uracil <=> 5-Amino-6-(5'-phospho-D-ribitylamino)uracil. 5-Amino-6-(5'-phospho-D-ribitylamino)uracil + NADP+ <=> 5-Amino-6-(5'-phosphoribosylamino)uracil + NADPH + H+ (R03458, EC 1.1.1.193). Catalysed by diaminohydroxyphosphoribosylaminopyrimidine deaminase / 5-amino-6-(5-phosphoribosylamino)uracil reductase: ribD.
(4) 5-Amino-6-(5'-phospho-D-ribitylamino)uracil <=> 5-Amino-6-(1-D-ribitylamino)uracil. Reaction R07280. No gene is listed for this step.
(5) New starting compound: D-Ribulose 5-phosphate <=> L-3,4-Dihydroxybutan-2-one 4-phosphate. D-Ribulose 5-phosphate <=> L-3,4-Dihydroxybutan-2-one 4-phosphate + Formate (R07281, EC 4.1.99.12). Catalysed by 3,4-dihydroxy 2-butanone 4-phosphate synthase: ribB (EGY05_18520); 3,4-dihydroxy 2-butanone 4-phosphate synthase / GTP cyclohydrolase II: ribB.
(6) 5-Amino-6-(1-D-ribitylamino)uracil + L-3,4-Dihydroxybutan-2-one 4-phosphate <=> 6,7-Dimethyl-8-(D-ribityl)lumazine. 5-Amino-6-(1-D-ribitylamino)uracil + L-3,4-Dihydroxybutan-2-one 4-phosphate <=> 6,7-Dimethyl-8-(D-ribityl)lumazine + 2 H2O + Orthophosphate (R04457, EC 2.5.1.78). Catalysed by 6,7-dimethyl-8-ribityllumazine synthase: EGY05_22690.
(7) 6,7-Dimethyl-8-(D-ribityl)lumazine <=> Riboflavin. 2 6,7-Dimethyl-8-(D-ribityl)lumazine <=> Riboflavin + 5-Amino-6-(1-D-ribitylamino)uracil (R00066, EC 2.5.1.9). Catalysed by riboflavin synthase: EGY05_19445.
(8) Riboflavin <=> FMN. ATP + Riboflavin <=> ADP + FMN (R00549, EC 2.7.1.26). Catalysed by riboflavin kinase / FMN adenylyltransferase: EGY05_09875.
(9) FMN <=> FAD. ATP + FMN <=> Diphosphate + FAD (R00161, EC 2.7.7.2). Catalysed by riboflavin kinase / FMN adenylyltransferase: EGY05_09875.

[Menaquinone biosynthesis, chorismate (+ polyprenyl-PP) => menaquinol (module M00116, partly present)]
(1) Chorismate <=> Isochorismate (R01717, EC 5.4.4.2). Catalysed by isochorismate synthase: EGY05_15170.
(2) Isochorismate <=> 2-Succinyl-5-enolpyruvyl-6-hydroxy-3-cyclohexene-1-carboxylate. Isochorismate + 2-Oxoglutarate <=> 2-Succinyl-5-enolpyruvyl-6-hydroxy-3-cyclohexene-1-carboxylate + CO2 (R08165, EC 2.2.1.9). Catalysed by 2-succinyl-5-enolpyruvyl-6-hydroxy-3-cyclohexene-1-carboxylate synthase: menD (EGY05_21030).
(3) 2-Succinyl-5-enolpyruvyl-6-hydroxy-3-cyclohexene-1-carboxylate <=> (1R,6R)-6-Hydroxy-2-succinylcyclohexa-2,4-diene-1-carboxylate. Reaction R08166. No gene is listed for this step.
(4) (1R,6R)-6-Hydroxy-2-succinylcyclohexa-2,4-diene-1-carboxylate <=> 2-Succinylbenzoate. 2-Succinylbenzoate + H2O <=> (1R,6R)-6-Hydroxy-2-succinylcyclohexa-2,4-diene-1-carboxylate (R04031, EC 4.2.1.113). Catalysed by o-succinylbenzoate synthase: EGY05_15315.
(5) 2-Succinylbenzoate <=> 2-Succinylbenzoyl-CoA. ATP + 2-Succinylbenzoate + CoA <=> AMP + Diphosphate + 2-Succinylbenzoyl-CoA (R04030, EC 6.2.1.26). Catalysed by o-succinylbenzoate---CoA ligase: EGY05_17935.
(6) 2-Succinylbenzoyl-CoA <=> 1,4-Dihydroxy-2-naphthoyl-CoA. 2-Succinylbenzoyl-CoA <=> 1,4-Dihydroxy-2-naphthoyl-CoA + H2O (R07263, EC 4.1.3.36). Catalysed by naphthoate synthase: EGY05_09980.
(7) 1,4-Dihydroxy-2-naphthoyl-CoA <=> 1,4-Dihydroxy-2-naphthoate. 1,4-Dihydroxy-2-naphthoyl-CoA + H2O <=> 1,4-Dihydroxy-2-naphthoate + CoA (R07262, EC 3.1.2.28). Catalysed by 1,4-dihydroxy-2-naphthoyl-CoA hydrolase: EGY05_15145.
(8) 1,4-Dihydroxy-2-naphthoate + all-trans-Polyprenyl diphosphate <=> Demethylmenaquinol. all-trans-Polyprenyl diphosphate + 1,4-Dihydroxy-2-naphthoate <=> Demethylmenaquinol + Diphosphate + CO2 (R10757, EC 2.5.1.74). Catalysed by 1,4-dihydroxy-2-naphthoate polyprenyltransferase: menA (EGY05_09975).
(9) Demethylmenaquinol <=> Menaquinol. Demethylmenaquinol + S-Adenosyl-L-methionine <=> Menaquinol + S-Adenosyl-L-homocysteine (R09736, EC 2.1.1.163). Catalysed by demethylmenaquinone methyltransferase / 2-methoxy-6-polyprenyl-1,4-benzoquinol methylase: ubiE (EGY05_05335).

[Lysine biosynthesis, DAP aminotransferase pathway, aspartate => lysine (module M00527, partly present)]
(1) L-Aspartate <=> 4-Phospho-L-aspartate. Reaction R00480 (EGY05_15325, EGY05_00075), as in step 1 of module M00018.
(2) 4-Phospho-L-aspartate <=> L-Aspartate 4-semialdehyde. Reaction R02291 (EGY05_23375), as in step 2 of module M00018.
(3) L-Aspartate 4-semialdehyde <=> (2S,4S)-4-Hydroxy-2,3,4,5-tetrahydrodipicolinate. L-Aspartate 4-semialdehyde + Pyruvate <=> (2S,4S)-4-Hydroxy-2,3,4,5-tetrahydrodipicolinate + H2O (R10147, EC 4.3.3.7). Catalysed by 4-hydroxy-tetrahydrodipicolinate synthase: EGY05_01885, EGY05_08975.
(4) (2S,4S)-4-Hydroxy-2,3,4,5-tetrahydrodipicolinate <=> 2,3,4,5-Tetrahydrodipicolinate. 2,3,4,5-Tetrahydrodipicolinate + NAD+ + H2O <=> (2S,4S)-4-Hydroxy-2,3,4,5-tetrahydrodipicolinate + NADH + H+ (R04198, EC 1.17.1.8). Catalysed by 4-hydroxy-tetrahydrodipicolinate reductase: dapB (EGY05_03420), EGY05_12900, dapB (EGY05_13060), dapB (EGY05_13070). Alternatively: 2,3,4,5-Tetrahydrodipicolinate + NADP+ + H2O <=> (2S,4S)-4-Hydroxy-2,3,4,5-tetrahydrodipicolinate + NADPH + H+ (R04199, EC 1.17.1.8). Catalysed by 4-hydroxy-tetrahydrodipicolinate reductase: dapB, EGY05_12900.
(5) 2,3,4,5-Tetrahydrodipicolinate <=> LL-2,6-Diaminoheptanedioate. Reaction R07613. No gene is listed for this step.
(6) LL-2,6-Diaminoheptanedioate <=> meso-2,6-Diaminoheptanedioate (R02735, EC 5.1.1.7). Catalysed by diaminopimelate epimerase: EGY05_05755.
(7) meso-2,6-Diaminoheptanedioate <=> L-Lysine. meso-2,6-Diaminoheptanedioate <=> L-Lysine + CO2 (R00451, EC 4.1.1.20). Catalysed by diaminopimelate decarboxylase: lysA (EGY05_20855).

[Shikimate pathway, phosphoenolpyruvate + erythrose-4P => chorismate (module M00022, partly present)]
(1) Phosphoenolpyruvate + D-Erythrose 4-phosphate <=> 2-Dehydro-3-deoxy-D-arabino-heptonate 7-phosphate. Reaction R01826. No gene is listed for this step.
(2) 2-Dehydro-3-deoxy-D-arabino-heptonate 7-phosphate <=> 3-Dehydroquinate. 2-Dehydro-3-deoxy-D-arabino-heptonate 7-phosphate <=> 3-Dehydroquinate + Orthophosphate (R03083, EC 4.2.3.4). Catalysed by 3-dehydroquinate synthase: aroB (EGY05_08840).
(3) 3-Dehydroquinate <=> 3-Dehydroshikimate. 3-Dehydroquinate <=> 3-Dehydroshikimate + H2O (R03084, EC 4.2.1.10). Catalysed by 3-dehydroquinate dehydratase II: EGY05_23760.
(4) 3-Dehydroshikimate <=> Shikimate. Reaction R02413. No gene is listed for this step.
(5) Shikimate <=> Shikimate 3-phosphate. ATP + Shikimate <=> ADP + Shikimate 3-phosphate (R02412, EC 2.7.1.71). Catalysed by shikimate kinase: EGY05_01995.
(6) Shikimate 3-phosphate <=> 5-O-(1-Carboxyvinyl)-3-phosphoshikimate. Phosphoenolpyruvate + Shikimate 3-phosphate <=> Orthophosphate + 5-O-(1-Carboxyvinyl)-3-phosphoshikimate (R03460, EC 2.5.1.19). Catalysed by 3-phosphoshikimate 1-carboxyvinyltransferase: EGY05_19755.
(7) 5-O-(1-Carboxyvinyl)-3-phosphoshikimate <=> Chorismate. 5-O-(1-Carboxyvinyl)-3-phosphoshikimate <=> Chorismate + Orthophosphate (R01714, EC 4.2.3.5). Catalysed by chorismate synthase: EGY05_17650.

[C5 isoprenoid biosynthesis, mevalonate pathway (module M00095, partly present)]
(1) Acetyl-CoA <=> Acetoacetyl-CoA. 2 Acetyl-CoA <=> CoA + Acetoacetyl-CoA (R00238, EC 2.3.1.16, 2.3.1.9). Catalysed by acetyl-CoA C-acetyltransferase: EGY05_07575, EGY05_10115, EGY05_23065; acetyl-CoA acyltransferase: EGY05_07810.
(2) Acetoacetyl-CoA + Acetyl-CoA <=> (S)-3-Hydroxy-3-methylglutaryl-CoA. (S)-3-Hydroxy-3-methylglutaryl-CoA + CoA <=> Acetyl-CoA + H2O + Acetoacetyl-CoA (R01978, EC 2.3.3.10). Catalysed by hydroxymethylglutaryl-CoA synthase: EGY05_15525.
(3) (S)-3-Hydroxy-3-methylglutaryl-CoA <=> (R)-Mevalonate. Reaction R02082. No gene is listed for this step.
(4) (R)-Mevalonate <=> (R)-5-Phosphomevalonate. ATP + (R)-Mevalonate <=> ADP + (R)-5-Phosphomevalonate (R02245, EC 2.7.1.36). Catalysed by mevalonate kinase: EGY05_10100.
(5) (R)-5-Phosphomevalonate <=> (R)-5-Diphosphomevalonate. Reaction R03245. No gene is listed for this step.
(6) (R)-5-Diphosphomevalonate <=> Isopentenyl diphosphate. ATP + (R)-5-Diphosphomevalonate <=> ADP + Orthophosphate + Isopentenyl diphosphate + CO2 (R01121, EC 4.1.1.33). Catalysed by diphosphomevalonate decarboxylase: EGY05_15025.
(7) Isopentenyl diphosphate <=> Dimethylallyl diphosphate (R01123, EC 5.3.3.2). Catalysed by isopentenyl-diphosphate Delta-isomerase: EGY05_05425.

[Ornithine-ammonia cycle (module M00978, partly present)]
(1) Ammonia <=> L-Glutamine. ATP + L-Glutamate + Ammonia <=> ADP + Orthophosphate + L-Glutamine (R00253, EC 6.3.1.2). Catalysed by glutamine synthetase: EGY05_22870.
(2) L-Glutamine <=> Carbamoyl phosphate. 2 ATP + L-Glutamine + HCO3- + H2O <=> 2 ADP + Orthophosphate + L-Glutamate + Carbamoyl phosphate (R00575, EC 6.3.5.5). Catalysed by carbamoyl-phosphate synthase large subunit: EGY05_05955, EGY05_16390; carbamoyl-phosphate synthase small subunit: EGY05_05950.
(3) Carbamoyl phosphate <=> L-Citrulline. Reaction R01398. No gene is listed for this step.
(4) L-Citrulline <=> N-(L-Arginino)succinate. ATP + L-Citrulline + L-Aspartate <=> AMP + Diphosphate + N-(L-Arginino)succinate (R01954, EC 6.3.4.5). Catalysed by argininosuccinate synthase: EGY05_05905.
(5) N-(L-Arginino)succinate <=> L-Arginine. N-(L-Arginino)succinate <=> Fumarate + L-Arginine (R01086, EC 4.3.2.1). Catalysed by argininosuccinate lyase: argH (EGY05_05935).
(6) L-Arginine <=> CO2 + Ammonia. Reaction R13308. No gene is listed for this step.

[Phenylalanine biosynthesis, chorismate => phenylpyruvate => phenylalanine (module M00024, partly present)]
(1) Chorismate <=> Prephenate (R01715, EC 5.4.99.5). Catalysed by chorismate mutase: EGY05_07010.
(2) Prephenate <=> Phenylpyruvate. Prephenate <=> Phenylpyruvate + H2O + CO2 (R01373, EC 4.2.1.51). Catalysed by prephenate dehydratase: pheA (EGY05_05480).
(3) Phenylpyruvate <=> L-Phenylalanine. L-Phenylalanine + 2-Oxoglutarate <=> Phenylpyruvate + L-Glutamate (R00694, EC 2.6.1.1, 2.6.1.9). Catalysed by aspartate aminotransferase: EGY05_07195, EGY05_09925, EGY05_17330; histidinol-phosphate aminotransferase: hisC.

[Trehalose biosynthesis, D-glucose-1P => trehalose (module M00565, partly present)]
(1) D-Glucose 1-phosphate <=> ADP-glucose. ATP + D-Glucose 1-phosphate <=> Diphosphate + ADP-glucose (R00948, EC 2.7.7.27). Catalysed by glucose-1-phosphate adenylyltransferase: EGY05_10440.
(2) ADP-glucose <=> Amylose. ADP-glucose + Amylose <=> ADP + Amylose (R02421, EC 2.4.1.21). Catalysed by starch synthase: EGY05_02020, EGY05_10450.
(3) Amylose <=> Starch (R02110, EC 2.4.1.18). Catalysed by 1,4-alpha-glucan branching enzyme: glgB (EGY05_10455).
(4) Starch <=> Maltodextrin. Reaction R11261. No gene is listed for this step.
(5) Maltodextrin <=> 1-alpha-D-[(1->4)-alpha-D-Glucosyl](n-1)-alpha-D-glucopyranoside. Reaction R01824. No gene is listed for this step.
(6) 1-alpha-D-[(1->4)-alpha-D-Glucosyl](n-1)-alpha-D-glucopyranoside <=> alpha,alpha-Trehalose. Reaction R11256. No gene is listed for this step.

[Zeaxanthin biosynthesis, lycopene => beta-carotene => zeaxanthin (module M01045, partly present)]
(1) Lycopene <=> gamma-Carotene. Reaction R05341. No gene is listed for this step.
(2) gamma-Carotene <=> beta-Carotene. Reaction R03824. No gene is listed for this step.
(3) beta-Carotene <=> beta-Cryptoxanthin. beta-Carotene + 2 Reduced ferredoxin + H+ + Oxygen <=> beta-Cryptoxanthin + 2 Oxidized ferredoxin + H2O (R07558, EC 1.14.15.24). Catalysed by beta-carotene 3-hydroxylase: EGY05_11720.
(4) beta-Cryptoxanthin <=> Zeaxanthin. beta-Cryptoxanthin + 2 Reduced ferredoxin + H+ + Oxygen <=> Zeaxanthin + 2 Oxidized ferredoxin + H2O (R07559, EC 1.14.15.24). Catalysed by beta-carotene 3-hydroxylase: EGY05_11720.

[Further reactions]
3-Oxo-OPC8-CoA <=> OPC6-CoA. OPC6-CoA + Acetyl-CoA <=> CoA + 3-Oxo-OPC8-CoA (R07891, EC 2.3.1.16). Catalysed by acetyl-CoA acyltransferase: EGY05_07810.
3-Oxo-OPC6-CoA <=> OPC4-CoA. OPC4-CoA + Acetyl-CoA <=> CoA + 3-Oxo-OPC6-CoA (R07895, EC 2.3.1.16). Catalysed by acetyl-CoA acyltransferase: EGY05_07810.
3-Oxo-OPC4-CoA <=> (+)-7-Isojasmonic acid CoA. (+)-7-Isojasmonic acid CoA + Acetyl-CoA <=> CoA + 3-Oxo-OPC4-CoA (R07899, EC 2.3.1.16). Catalysed by acetyl-CoA acyltransferase: EGY05_07810.
(S)-3-Hydroxy-3-methylglutaryl-CoA <=> (R)-Mevalonate. (R)-Mevalonate + CoA + 2 NAD+ <=> (S)-3-Hydroxy-3-methylglutaryl-CoA + 2 NADH + 2 H+ (R02081, EC 1.1.1.88). Catalysed by hydroxymethylglutaryl-CoA reductase: EGY05_17820.
2-Phosphoglycolate <=> Glycolate. 2-Phosphoglycolate + H2O <=> Glycolate + Orthophosphate (R01334, EC 3.1.3.18). Catalysed by phosphoglycolate phosphatase: EGY05_11140.
Hydrogen peroxide <=> Oxygen. 2 Hydrogen peroxide <=> Oxygen + 2 H2O (R00009, EC 1.11.1.6). Catalysed by catalase: EGY05_08920, EGY05_20225.
Glycine <=> L-Serine. 5,10-Methylenetetrahydrofolate + Glycine + H2O <=> Tetrahydrofolate + L-Serine (R00945, EC 2.1.2.1). Catalysed by glycine hydroxymethyltransferase: EGY05_16540.
Hydroxypyruvate <=> D-Glycerate. D-Glycerate + NAD+ <=> Hydroxypyruvate + NADH + H+ (R01388, EC 1.1.1.26). Catalysed by glyoxylate reductase: EGY05_12210.
Glycine <=> Ammonia. Glycine + Tetrahydrofolate + NAD+ <=> 5,10-Methylenetetrahydrofolate + Ammonia + CO2 + NADH + H+ (R01221, EC 1.4.1.27). Catalysed by glycine cleavage system P protein (glycine dehydrogenase): gcvP (EGY05_11955); dihydrolipoyl dehydrogenase: lpdA (EGY05_05685), lpdA (EGY05_10695), lpdA (EGY05_14075); glycine cleavage system T protein (aminomethyltransferase): gcvT (EGY05_05415); glycine cleavage system H protein: gcvH (EGY05_00815).
2-Methoxy-6-all-trans-polyprenyl-1,4-benzoquinol <=> 5-Methoxy-2-methyl-3-(all-trans-polyprenyl)benzene-1,4-diol. S-Adenosyl-L-methionine + 2-Methoxy-6-all-trans-polyprenyl-1,4-benzoquinol <=> S-Adenosyl-L-homocysteine + 5-Methoxy-2-methyl-3-(all-trans-polyprenyl)benzene-1,4-diol (R09737, EC 2.1.1.201). Catalysed by demethylmenaquinone methyltransferase / 2-methoxy-6-polyprenyl-1,4-benzoquinol methylase: ubiE.
D-Mannose 6-phosphate <=> D-Mannose 1-phosphate (R01818, EC 5.4.2.8). Catalysed by phosphomannomutase: glmM (EGY05_21595).
D-Mannose 1-phosphate <=> GDP-mannose. GTP + D-Mannose 1-phosphate <=> Diphosphate + GDP-mannose (R00885, EC 2.7.7.13). Catalysed by mannose-1-phosphate guanylyltransferase: EGY05_22085.
L-Galactose <=> L-Galactono-1,4-lactone. L-Galactose + NAD+ <=> L-Galactono-1,4-lactone + NADH + H+ (R07675, EC 1.1.1.122). Catalysed by D-threo-aldose 1-dehydrogenase: EGY05_09370.
Anthraniloyl-CoA <=> 2-Methylquinolin-4-ol. Anthraniloyl-CoA + 2 Malonyl-CoA <=> 2-Methylquinolin-4-ol + 3 CO2 + 3 CoA (R12049, EC 2.3.1.-). Catalysed by acyl carrier protein: EGY05_14470, EGY05_19020, EGY05_20030, EGY05_20105, EGY05_23555.
